The Consensus Genome-Scale Metabolic Model of Yeast (hongzhonglu/Unified_Yeast_GEMs_Database): Biosynthesis of antibiotics"
Organism: Saccharomyces cerevisiae S288C
4 reactions and 19 genes.

- NAD + (2S,3S)-3-hydroxy-2-methylbutanoyl-CoA ⇌ H+ + NADH + 2-methyl-3-oxobutanoyl-CoA in the cytoplasm. "(2S,3S)-3-hydroxy-2-methylbutanoyl-CoA:D+ oxidoreductase" (EC 1.1.1.178, 1.1.1.35), encoded by yHMPu5000034635_Nadsonia_fulvescens@Seq_2608 or Xylona_heveae@Seq_7098 or yHMPu5000034761_Lipomyces_lipofer@Seq_2905 or Candida_versatilis@Seq_3576 or Fusarium_graminearum@Seq_13005 or yHMPu5000035677_Kodamaea_ohmeri@Seq_944.
- (2S,3S)-3-hydroxy-2-methylbutanoyl-CoA ⇌ H2O + 2-methylbut-2-enoyl-CoA in the cytoplasm. "(2S,3S)-3-Hydroxy-2-methylbutanoyl-CoA hydro-liase" (EC 4.2.1.17), encoded by yHMPu5000034661_Dipodascus_albidus@Seq_3608 or Aspergillus_nidulans@Seq_3403 or Aspergillus_nidulans@Seq_2088 or Coccidioides_immitis@Seq_5473 or Aspergillus_nidulans@Seq_8344 or yHMPu5000034999_Cephaloascus_fragrans@Seq_3823 or Babjeviella_inositovora@Seq_4263 or Stagonospora_nodorum@Seq_6426 or yHMPu5000035665_Middelhovenomyces_tepae@Seq_2829 or yHMPu5000034655_Botryozyma_nematodophila@Seq_2449 or Alloascoidea_hylecoeti@Seq_8346 or yHMPu5000035677_Kodamaea_ohmeri@Seq_944.
- L-valine + pyruvate ⇌ 3-methyl-2-oxobutanoate + L-alanine in the cytoplasm. L-Valine:pyruvate aminotransferase (EC 2.6.1.66), encoded by yHMPu5000035274_Wickerhamomyces_alni@Seq_6011.
- 3-dehydroshikimate → H2O + 3,4-dihydroxybenzoate in the cytoplasm. 3-dehydroshikimate hydro-lyase (EC 4.2.1.118), encoded by Lipomyces_starkeyi@Seq_5729.

Genes: yHMPu5000034635_Nadsonia_fulvescens@Seq_2608, Xylona_heveae@Seq_7098, yHMPu5000034761_Lipomyces_lipofer@Seq_2905, Candida_versatilis@Seq_3576, Fusarium_graminearum@Seq_13005, yHMPu5000035677_Kodamaea_ohmeri@Seq_944, yHMPu5000034661_Dipodascus_albidus@Seq_3608, Aspergillus_nidulans@Seq_3403, Aspergillus_nidulans@Seq_2088, Coccidioides_immitis@Seq_5473, Aspergillus_nidulans@Seq_8344, yHMPu5000034999_Cephaloascus_fragrans@Seq_3823, Babjeviella_inositovora@Seq_4263, Stagonospora_nodorum@Seq_6426, yHMPu5000035665_Middelhovenomyces_tepae@Seq_2829, yHMPu5000034655_Botryozyma_nematodophila@Seq_2449, Alloascoidea_hylecoeti@Seq_8346, yHMPu5000035274_Wickerhamomyces_alni@Seq_6011, Lipomyces_starkeyi@Seq_5729